Generated by homology with MetaCyc database (JunGeng/Microbiota-D3): formaldehyde assimilation II (assimilatory RuMP Cycle)
Organism: Mitsuokella multacida DSM 20544
7 reactions and 7 genes.

1. 6-phospho-3-hexuloisomerase (R12-RXN), EC 5.3.1.27
   hexulose 6-phosphate ⇌ beta-D-fructofuranose 6-phosphate  (system)
   Genes: hxlB
   Rhea 25900; KEGG R05339

2. 6-phosphofructokinase;6-phosphofructose kinase (6PFRUCTPHOS-RXN), EC 2.7.1.11
   ATP + beta-D-fructofuranose 6-phosphate → ADP + beta-D-fructose 1,6-bisphosphate + H+  (system)
   Genes: pfp or pfkA or pfkA
   Rhea 16110; KEGG R00756

3. transketolase;D-fructose 6-phosphate:D-glyceraldehyde-3-phosphate glycolaldehydetransferase (2TRANSKETO-RXN), EC 2.2.1.1
   D-erythrose 4-phosphate + D-xylulose 5-phosphate ⇌ beta-D-fructofuranose 6-phosphate + D-glyceraldehyde 3-phosphate  (system)
   Genes: tkt
   Rhea 27629; KEGG R01830, R01067

4. transketolase;sedoheptulose-7-phosphate:D-glyceraldehyde-3-phosphate glycoaldehyde transferase (1TRANSKETO-RXN), EC 2.2.1.1
   Sedoheptulose7-phosphate + D-glyceraldehyde 3-phosphate ⇌ ribose-5-phosphate + D-xylulose 5-phosphate  (system)
   Genes: tkt
   Rhea 10511; KEGG R01641

5. ribose-5-phosphate isomerase;ribose-5-phosphate isomerase A;ribose 5-phosphate isomerase (RIB5PISOM-RXN), EC 5.3.1.6
   ribose-5-phosphate ⇌ D-ribulose 5-phosphate  (system)
   Genes: MITSMUL_RS06655 or rpiB
   Rhea 14660; KEGG R01056

6. ribulose-phosphate 3-epimerase;ribulose phosphate 3-epimerase;pentose-5-phosphate 3-epimerase (RIBULP3EPIM-RXN), EC 5.1.3.1
   D-ribulose 5-phosphate ⇌ D-xylulose 5-phosphate  (system)
   Genes: rpe
   Rhea 13680; KEGG R01529

7. hexulose-6-phosphate synthase;3-hexulose-6-phosphate formaldehyde lyase (R10-RXN), EC 4.1.2.43
   hexulose 6-phosphate ⇌ formaldehyde + D-ribulose 5-phosphate  (system)
   Genes: hxlB
   Rhea 25204; KEGG R05338